One subsystem of AGORA2 Clostridium botulinum E1 str BoNT E Beluga, a genome-scale metabolic model of Clostridium botulinum E1 str BoNT E Beluga, version 2.01: 7 reactions and 8 genes.

reaction | equation | compartment | EC | gene rule | PMID
L-arabinitol:NADP oxidoreductase | L-arabinitol + NADP+ <-> L-arabinose + H+ + NADPH | cytosol | 1.1.1.21 | g.2143.peg.26 | -
L-arabinose isomerase | L-arabinose <-> L-Ribulose | cytosol | 5.3.1.4 | g.2143.peg.702 or g.2143.peg.3609 | -
D ribose aldose ketose isomerase | D-ribose <-> D-ribulose | cytosol | - | g.2143.peg.3612 | -
L-ribulose-5-phosphate 3-epimerase | L-Ribulose 5-phosphate <-> L-Xylulose 5-phosphate | cytosol | 5.1.3.22, 5.-.-.- | 536233.3.2517_38.peg | -
L-ribulose-phosphate 4-epimerase | L-Ribulose 5-phosphate <-> D-xylulose 5-phosphate(2-) | cytosol | 5.1.3.4 | g.2143.peg.1692 | -
UDPglucoseNAD+ oxidoreductase | H2O + 2 NAD+ + UDPglucose <-> 3 H+ + 2 NADH + UDP-D-glucuronate | cytosol | 1.1.1.22 | g.2143.peg.322 | -
xylose isomerase | aldehydo-D-xylose <-> D-xylulose | cytosol | 5.3.1.5 | g.2143.peg.2185 | -

Genes: g.2143.peg.26, g.2143.peg.702, g.2143.peg.3609, g.2143.peg.3612, 536233.3.2517_38.peg, g.2143.peg.1692, g.2143.peg.322, g.2143.peg.2185

Subsystem: Pentose and glucuronate interconversions